One subsystem of Gut microbiome atlas model msp_0193, a genome-scale metabolic model of [Clostridium] scindens 1 (metagenomic species pangenome msp_0193): 4 reactions.
The model file names no subsystems; reactions are grouped by the subsystem or pathway that their identifiers have in BiGG, VMH, KEGG or MetaCyc, so a group may be only a fragment of its pathway.

- Crotonyl-CoA + FADH2 => FAD + Butyryl-CoA in the cytosol. Butanoyl-CoA:oxygen 2-oxidoreductase (EC 1.3.3.6, 1.3.99.2, 1.3.99.3, 1.3.99.-), no gene assigned.
- FADH2 + (2E)-Hexenoyl-CoA => FAD + Hexanoyl-CoA in the cytosol. Hexanoyl-CoA:(acceptor) 2,3-oxidoreductase (EC 1.3.3.6, 1.3.99.2, 1.3.99.3, 1.3.99.13, 1.3.99.-), no gene assigned.
- NADH + H+ + RCHO => NAD + 1-Alcohol in the cytosol. primary_alcohol:NAD+ oxidoreductase (EC 1.1.1.1, 1.1.1.71), no gene assigned.
- NAD + Reduced rubredoxin <=> NADH + H+ + Oxidized rubredoxin in the cytosol. Rubredoxin:NAD+ oxidoreductase (EC 1.18.1.1, 1.18.1.4), no gene assigned.

Subsystem: Fatty Acid Degradation